Organism: Mus musculus
Category: Metabolite Pathway / Metabolic

## Reactions and transport
1. NADH + Dihydroxyacetone phosphate + Hydrogen Ion => NAD + Glycerol 3-phosphate; catalysed by Glycerol-3-phosphate dehydrogenase [NAD(+)], cytoplasmic (Gpd1)
2. Eicosatetraenoyl-CoA + Glycerol 3-phosphate => Coenzyme A + LPA(20:4(8Z,11Z,14Z,17Z)/0:0); catalysed by Glycerol-3-phosphate acyltransferase 1, mitochondrial (Gpam)
3. Transport: LPA(20:4(8Z,11Z,14Z,17Z)/0:0) [Mitochondrial Outer Membrane] => LPA(20:4(8Z,11Z,14Z,17Z)/0:0) [Endoplasmic Reticulum Membrane]
4. Eicosapentaenoyl-CoA + LPA(20:4(8Z,11Z,14Z,17Z)/0:0) => Coenzyme A + PA(20:4(8Z,11Z,14Z,17Z)/20:5(5Z,8Z,11Z,14Z,17Z)); catalysed by 1-acyl-sn-glycerol-3-phosphate acyltransferase beta (Agpat2)
5. Water + PA(20:4(8Z,11Z,14Z,17Z)/20:5(5Z,8Z,11Z,14Z,17Z)) => DG(20:4(8Z,11Z,14Z,17Z)/20:5(5Z,8Z,11Z,14Z,17Z)/0:0) + Phosphate; catalysed by Phosphatidate phosphatase LPIN1 (Lpin1)
6. Tetracosanoyl-CoA + DG(20:4(8Z,11Z,14Z,17Z)/20:5(5Z,8Z,11Z,14Z,17Z)/0:0) => Coenzyme A + TG(20:4(8Z,11Z,14Z,17Z)/20:5(5Z,8Z,11Z,14Z,17Z)/24:0); catalysed by Diacylglycerol O-acyltransferase 1 (Dgat1)

## Linked pathways
Glycolysis via Dihydroxyacetone phosphate

## Proteins
Diacylglycerol O-acyltransferase 1 (Dgat1, Q9Z2A7); Glycerol-3-phosphate acyltransferase 1, mitochondrial (Gpam, Q61586); Phosphatidate phosphatase LPIN1 (Lpin1, Q91ZP3); 1-acyl-sn-glycerol-3-phosphate acyltransferase beta (Agpat2, Q8K3K7); Glycerol-3-phosphate dehydrogenase [NAD(+)], cytoplasmic (Gpd1, P13707)

## Metabolites
Coenzyme A; DG(20:4(8Z,11Z,14Z,17Z)/20:5(5Z,8Z,11Z,14Z,17Z)/0:0); Dihydroxyacetone phosphate; Eicosapentaenoyl-CoA; Eicosatetraenoyl-CoA; Glycerol 3-phosphate; Hydrogen Ion; LPA(20:4(8Z,11Z,14Z,17Z)/0:0); NAD; NADH; PA(20:4(8Z,11Z,14Z,17Z)/20:5(5Z,8Z,11Z,14Z,17Z)); Phosphate; TG(20:4(8Z,11Z,14Z,17Z)/20:5(5Z,8Z,11Z,14Z,17Z)/24:0); Tetracosanoyl-CoA; Water

## Description
A triglyceride (TG, triacylglycerol, TAG, or triacylglyceride) is an ester derived from glycerol and three fatty acids. Triglycerides are the main constituents of body fat in humans and other animals, as well as vegetable fat. They are also present in the blood to enable the bidirectional transference of adipose fat and blood glucose from the liver, and are a major component of human skin oils (Wikipedia). De novo biosynthesis of triglycerides is also known as the phosphatidic acid pathway, and it is mainly associated with the liver and adipose tissue. All membrane-localized enzymes are coloured dark green in the image. First, dihydroxyacetone phosphate (or glycerone phosphate) from glycolysis is used by the cytosolic enzyme glycerol-3-phosphate dehydrogenase [NAD(+)] to synthesize sn-glycerol 3-phosphate. Second, the mitochondrial outer membrane enzyme glycerol-3-phosphate acyltransferase esterifies an acyl-group to the sn-1 position of sn-glycerol 3-phosphate to form 1-acyl-sn-glycerol 3-phosphate (lysophosphatidic acid or LPA). The next three steps are localized to the endoplasmic reticulum membrane. The enzyme 1-acyl-sn-glycerol-3-phosphate acyltransferase converts LPA into phosphatidic acid (1,2-diacyl-sn-glycerol 3-phosphate) by esterifying an acyl-group to the sn-2 position of the glycerol backbone. Next, magnesium-dependent phosphatidate phosphatase catalyzes the conversion of phosphatidic acid into diacylglycerol. Last, the enzyme diacylglycerol O-acyltransferase synthesizes triacylglycerol from diacylglycerol and a fatty acyl-CoA.

## References
PMID 8944226, PMID 3027100, PMID 3755721, PMID 3015943, PMID 11792863, PMID 11138012, PMID 16141072

Pathway: De Novo Triacylglycerol Biosynthesis TG(20:4(8Z,11Z,14Z,17Z)/20:5(5Z,8Z,11Z,14Z,17Z)/24:0) (SMP0068137, PW069147)